output_orthofinder_from_ec042 (PaulineGHG/aucomana), a genome-scale metabolic model of an organism or community that the file does not name: subsystems with one or two reactions (part 6 of 6)

ceramide and sphingolipid recycling and degradation (yeast)
- palmitate + CoA + ATP -> palmitoyl-CoA + diphosphate + AMP in the cytosol. putative acyl-CoA synthetase, encoded by (UTI89_C1999) or (UTI89_C2907).

stearate biosynthesis I (animals and fungi)
- palmitate + CoA + ATP -> palmitoyl-CoA + diphosphate + AMP in the cytosol. putative acyl-CoA synthetase, encoded by (UTI89_C1999) or (UTI89_C2907).

linoleate biosynthesis II (animals)
- oleate + CoA + ATP -> oleoyl-CoA + AMP + diphosphate in the cytosol. putative acyl-CoA synthetase, encoded by (UTI89_C1999) or (UTI89_C2907).

oleate biosynthesis I (plants)
- oleate + CoA + ATP -> oleoyl-CoA + AMP + diphosphate in the cytosol. putative acyl-CoA synthetase, encoded by (UTI89_C1999) or (UTI89_C2907).

dimethylsulfoniopropanoate biosynthesis II (Spartina)
- H2O + NAD+ + dimethyl(3-oxopropyl)sulfanium -> dimethylsulfoniopropanoate + NADH + 2 H+ in the cytosol. betaine aldehyde dehydrogenase, encoded by UTI89_C0341.

dimethylsulfoniopropanoate biosynthesis I (Wollastonia)
- H2O + NAD+ + dimethyl(3-oxopropyl)sulfanium -> dimethylsulfoniopropanoate + NADH + 2 H+ in the cytosol. betaine aldehyde dehydrogenase, encoded by UTI89_C0341.

arsenate detoxification I
- arsenate + glutathione + a glutaredoxin dithiol + 2 H+ -> arsenous acid + a [glutaredoxin]-glutathione disulfide + H2O in the cytosol. arsenate reductase, encoded by UTI89_C4021.

arsenate detoxification III
- arsenate + glutathione + a glutaredoxin dithiol + 2 H+ -> arsenous acid + a [glutaredoxin]-glutathione disulfide + H2O in the cytosol. arsenate reductase, encoded by UTI89_C4021.

arsenic detoxification (yeast)
- arsenate + glutathione + a glutaredoxin dithiol + 2 H+ -> arsenous acid + a [glutaredoxin]-glutathione disulfide + H2O in the cytosol. arsenate reductase, encoded by UTI89_C4021.

arsenic detoxification (plants)
- arsenate + glutathione + a glutaredoxin dithiol + 2 H+ -> arsenous acid + a [glutaredoxin]-glutathione disulfide + H2O in the cytosol. arsenate reductase, encoded by UTI89_C4021.

3,5-dichlorocatechol degradation
- 2-chloro-cis-dienelactone + H2O -> H+ + 2-chloromaleylacetate in the cytosol. putative carboxymethylenebutenolidase, encoded by UTI89_C4410.

3-chlorocatechol degradation I (ortho)
- trans-dienelactone + H2O -> H+ + 2-maleylacetate in the cytosol. putative carboxymethylenebutenolidase, encoded by UTI89_C4410.

4,5-dichlorocatechol degradation
- 5-chloro-trans-dienelactone + H2O -> 5-chloromaleylacetate + H+ in the cytosol. putative carboxymethylenebutenolidase, encoded by UTI89_C4410.

3,4,6-trichlorocatechol degradation
- 2,5-dichloro-trans-dienelactone + H2O -> 2,5-dichloromaleylacetate + H+ in the cytosol. putative carboxymethylenebutenolidase, encoded by UTI89_C4410.

spermine and spermidine degradation I
- acetyl-CoA + spermine -> N1-acetylspermine + CoA + H+ in the cytosol. spermidine N1-acetyltransferase, encoded by UTI89_C1771.
- acetyl-CoA + spermidine -> N1-acetylspermidine + H+ + CoA in the cytosol. spermidine N1-acetyltransferase, encoded by UTI89_C1771.

queuosine biosynthesis III (queuosine salvage)
- a guanine34 in tRNA + preQ1 -> a 7-aminomethyl-7-deazaguanosine34 in tRNA + guanine in the cytosol. queuine tRNA-ribosyltransferase, encoded by UTI89_C0428.
- S-adenosyl-L-methionine + a 7-aminomethyl-7-deazaguanosine34 in tRNA -> an epoxyqueuosine34 in tRNA + adenine + L-methionine + H+ in the cytosol. S-adenosylmethionine:tRNA ribosyltransferase-isomerase, encoded by UTI89_C0427.

DIBOA-glucoside biosynthesis
- (1S,2R)-1-C-(indol-3-yl)glycerol 3-phosphate <-> indole + D-glyceraldehyde 3-phosphate in the cytosol. tryptophan synthase, encoded by (UTI89_C1529) or (UTI89_C1530).

guanylyl molybdenum cofactor biosynthesis
- MoO2-molybdopterin cofactor + GTP + H+ -> guanylyl molybdenum cofactor + diphosphate in the cytosol. molybdopterin-guanine dinucleotide biosynthesis protein B, encoded by (UTI89_C4443) or (UTI89_C4444).

taurine degradation IV
- taurine + 2-oxoglutarate + dioxygen -> H+ + sulfite + 2-aminoacetaldehyde + succinate + CO2 in the cytosol. alpha-ketoglutarate-dependent taurine dioxygenase, encoded by UTI89_C0387.

L-alanine biosynthesis III
- L-cysteine + an [L-cysteine desulfurase]-L-cysteine -> L-alanine + an [L-cysteine desulfurase]-S-sulfanyl-L-cysteine in the cytosol. cysteine desulfurase, encoded by (UTI89_C1872) or (UTI89_C2852).

molybdopterin biosynthesis
- L-cysteine + an [L-cysteine desulfurase]-L-cysteine -> L-alanine + an [L-cysteine desulfurase]-S-sulfanyl-L-cysteine in the cytosol. cysteine desulfurase, encoded by (UTI89_C1872) or (UTI89_C2852).

tRNA-uridine 2-thiolation (mammalian mitochondria)
- L-cysteine + an [L-cysteine desulfurase]-L-cysteine -> L-alanine + an [L-cysteine desulfurase]-S-sulfanyl-L-cysteine in the cytosol. cysteine desulfurase, encoded by (UTI89_C1872) or (UTI89_C2852).

tRNA-uridine 2-thiolation (yeast mitochondria)
- L-cysteine + an [L-cysteine desulfurase]-L-cysteine -> L-alanine + an [L-cysteine desulfurase]-S-sulfanyl-L-cysteine in the cytosol. cysteine desulfurase, encoded by (UTI89_C1872) or (UTI89_C2852).

tRNA-uridine 2-thiolation (cytoplasmic)
- L-cysteine + an [L-cysteine desulfurase]-L-cysteine -> L-alanine + an [L-cysteine desulfurase]-S-sulfanyl-L-cysteine in the cytosol. cysteine desulfurase, encoded by (UTI89_C1872) or (UTI89_C2852).

tRNA-uridine 2-thiolation (thermophilic bacteria)
- L-cysteine + an [L-cysteine desulfurase]-L-cysteine -> L-alanine + an [L-cysteine desulfurase]-S-sulfanyl-L-cysteine in the cytosol. cysteine desulfurase, encoded by (UTI89_C1872) or (UTI89_C2852).

methanol oxidation to carbon dioxide
- formate + an oxidized hydrogenase 3 -> CO2 + a reduced hydrogenase 3 in the cytosol. formate hydrogenlyase, encoded by (UTI89_C3083) or (UTI89_C3084) or (UTI89_C3082) or (UTI89_C3087) or (UTI89_C3086) or (UTI89_C3085).

nitrate reduction VIII (dissimilatory)
- nitrate [cytosol] + 2 H+ [cytosol] + a menaquinol [cytosol] -> nitrite [cytosol] + H2O [cytosol] + a menaquinone [cytosol] + 2 H+ [extracellular]. periplasmic nitrate reductase, encoded by (UTI89_C1683) or (UTI89_C1685) or (UTI89_C1421) or (UTI89_C1686) or (UTI89_C2484) or (UTI89_C1684).

pyruvate fermentation to acetate VIII
- acetaldehyde + NADP+ + H2O -> acetate + NADPH + 2 H+ in the cytosol. aldehyde dehydrogenase B, encoded by UTI89_C4129.

hydrogen oxidation I (aerobic)
- H2 + an oxidized unknown electron carrier <-> a reduced unknown two electron carrier in the cytosol. probable Ni/Fe-hydrogenase, encoded by (UTI89_C3419) or (UTI89_C3412) or (UTI89_C1040) or (UTI89_C3416) or (UTI89_C1041) or (UTI89_C3414) or (UTI89_C1042).

GDP-D-glycero-alpha-D-manno-heptose biosynthesis
- D-sedoheptulose 7-phosphate -> D-glycero-D-manno-heptose 7-phosphate in the cytosol. phosphoheptose isomerase, encoded by UTI89_C0262.

candicidin biosynthesis
- acetyl-CoA + a [carboxyl-carrier protein dimer]-N6-carboxybiotinyl-L-lysine -> malonyl-CoA + a [biotin carboxyl-carrier-protein dimer]-N6-biotinyl-L-lysine in the cytosol. acetyl-coenzyme A carboxylase carboxyl transferase subunit alpha, encoded by (UTI89_C2604) or (UTI89_C2601) or (UTI89_C0200) or (UTI89_C3689).

lipoate biosynthesis and incorporation II
- a [lipoyl-carrier protein]-L-lysine + octanoate + ATP -> a [lipoyl-carrier protein] N6-octanoyl-L-lysine + AMP + diphosphate + H+ in the cytosol. lipoate-protein ligase A, encoded by UTI89_C5157.
- a [lipoyl-carrier protein] N6-octanoyl-L-lysine + 2 a reduced ferredoxin [iron-sulfur] cluster + 2 S-adenosyl-L-methionine + an [Fe-S] cluster scaffold protein carrying a [4Fe-4S]+2 cluster + 6 H+ -> a [lipoyl-carrier protein]-N6-[(R)-dihydrolipoyl]-L-lysine + 2 5'-deoxyadenosine + 2 L-methionine + an [Fe-S] cluster scaffold protein + 2 S2- + 4 Fe2+ + 2 an oxidized ferredoxin [iron-sulfur] cluster in the cytosol. lipoic acid synthetase, encoded by UTI89_C0631.

cyanate degradation
- hydrogencarbonate + H+ <-> CO2 + H2O in the cytosol. carbonic anhydrase 2, encoded by UTI89_C0139.

muropeptide degradation
- L-alanyl-γ-D-glutamyl-meso-2,6-diaminopimeloyl-D-alanine + H2O -> L-alanyl-γ-D-glutamyl-meso-diaminopimelate + D-alanine in the cytosol. muramoyltetrapeptide carboxypeptidase, encoded by UTI89_C1378.
- L-alanyl-L-glutamate + H2O -> L-alanine + L-glutamate in the cytosol. aminoacyl-histidine dipeptidase, encoded by UTI89_C0277.

hydrogen to trimethylamine N-oxide electron transfer
- a menaquinone [cytosol] + 2 H+ [cytosol] + H2 [extracellular] <-> a menaquinol [cytosol] + 2 H+ [extracellular]. hydrogen:menaquinone oxidoreductase, encoded by (UTI89_C3419) or (UTI89_C3412) or (UTI89_C3417) or (UTI89_C3416) or (UTI89_C3414) or (UTI89_C1042).

glycerol-3-phosphate to cytochrome bo oxidase electron transfer
- a ubiquinone + sn-glycerol 3-phosphate -> an ubiquinol + glycerone phosphate in the cytosol. sn-glycerol 3-phosphate:ubiquinone oxidoreductase, encoded by (UTI89_C2521) or (UTI89_C3926) or (UTI89_C2522).
- dioxygen [cytosol] + 5 H+ [cytosol] + 2 an ubiquinol [cytosol] -> 2 H2O [cytosol] + 2 a ubiquinone [cytosol] + 5 H+ [extracellular]. cytochrome o ubiquinol oxidase, encoded by (UTI89_C0455) or (UTI89_C0454) or (UTI89_C0456).

NADH to cytochrome bd oxidase electron transfer II
- 2 an ubiquinol [cytosol] + dioxygen [cytosol] + 4 H+ [cytosol] -> 2 a ubiquinone [cytosol] + 4 H+ [extracellular] + 2 H2O [cytosol]. cytochrome d ubiquinol oxidase, encoded by (UTI89_C0727) or (UTI89_C1046) or (UTI89_C0729) or (UTI89_C1047).
- a ubiquinone + NADH + H+ -> an ubiquinol + NAD+ in the cytosol. NADH-quinone oxidoreductase, encoded by (UTI89_C2568) or (UTI89_C2564) or (UTI89_C2565) or (UTI89_C2558) or (UTI89_C2567) or (UTI89_C2561) or (UTI89_C2560) or (UTI89_C2566) or (UTI89_C2562) or (UTI89_C2557) or (UTI89_C2563) or (UTI89_C2556) or (UTI89_C2559).

succinate to cytochrome bd oxidase electron transfer
- 2 an ubiquinol [cytosol] + dioxygen [cytosol] + 4 H+ [cytosol] -> 2 a ubiquinone [cytosol] + 4 H+ [extracellular] + 2 H2O [cytosol]. cytochrome d ubiquinol oxidase, encoded by (UTI89_C0727) or (UTI89_C1046) or (UTI89_C0729) or (UTI89_C1047).
- a ubiquinone + succinate -> an ubiquinol + fumarate in the cytosol. fumarate reductase, encoded by (UTI89_C0719) or (UTI89_C0717) or (UTI89_C4754) or (UTI89_C4753) or (UTI89_C0720).

proline to cytochrome bo oxidase electron transfer
- dioxygen [cytosol] + 5 H+ [cytosol] + 2 an ubiquinol [cytosol] -> 2 H2O [cytosol] + 2 a ubiquinone [cytosol] + 5 H+ [extracellular]. cytochrome o ubiquinol oxidase, encoded by (UTI89_C0455) or (UTI89_C0454) or (UTI89_C0456).
- a ubiquinone + L-proline -> an ubiquinol + H+ + (S)-1-pyrroline-5-carboxylate in the cytosol. bifunctional protein PutA [includes: proline dehydrogenase; delta-1-pyrroline-5-carboxylate dehydrogenase], encoded by UTI89_C1077.

succinate to cytochrome bo oxidase electron transfer
- dioxygen [cytosol] + 5 H+ [cytosol] + 2 an ubiquinol [cytosol] -> 2 H2O [cytosol] + 2 a ubiquinone [cytosol] + 5 H+ [extracellular]. cytochrome o ubiquinol oxidase, encoded by (UTI89_C0455) or (UTI89_C0454) or (UTI89_C0456).
- a ubiquinone + succinate -> an ubiquinol + fumarate in the cytosol. fumarate reductase, encoded by (UTI89_C0719) or (UTI89_C0717) or (UTI89_C4754) or (UTI89_C4753) or (UTI89_C0720).

D-lactate to cytochrome bo oxidase electron transfer
- dioxygen [cytosol] + 5 H+ [cytosol] + 2 an ubiquinol [cytosol] -> 2 H2O [cytosol] + 2 a ubiquinone [cytosol] + 5 H+ [extracellular]. cytochrome o ubiquinol oxidase, encoded by (UTI89_C0455) or (UTI89_C0454) or (UTI89_C0456).

NADH to cytochrome bo oxidase electron transfer II
- dioxygen [cytosol] + 5 H+ [cytosol] + 2 an ubiquinol [cytosol] -> 2 H2O [cytosol] + 2 a ubiquinone [cytosol] + 5 H+ [extracellular]. cytochrome o ubiquinol oxidase, encoded by (UTI89_C0455) or (UTI89_C0454) or (UTI89_C0456).
- a ubiquinone + NADH + H+ -> an ubiquinol + NAD+ in the cytosol. NADH-quinone oxidoreductase, encoded by (UTI89_C2568) or (UTI89_C2564) or (UTI89_C2565) or (UTI89_C2558) or (UTI89_C2567) or (UTI89_C2561) or (UTI89_C2560) or (UTI89_C2566) or (UTI89_C2562) or (UTI89_C2557) or (UTI89_C2563) or (UTI89_C2556) or (UTI89_C2559).

aerobic respiration II (cytochrome c) (yeast)
- a ubiquinone + NADH + H+ -> an ubiquinol + NAD+ in the cytosol. NADH-quinone oxidoreductase, encoded by (UTI89_C2568) or (UTI89_C2564) or (UTI89_C2565) or (UTI89_C2558) or (UTI89_C2567) or (UTI89_C2561) or (UTI89_C2560) or (UTI89_C2566) or (UTI89_C2562) or (UTI89_C2557) or (UTI89_C2563) or (UTI89_C2556) or (UTI89_C2559).
- a ubiquinone + succinate -> an ubiquinol + fumarate in the cytosol. fumarate reductase, encoded by (UTI89_C0719) or (UTI89_C0717) or (UTI89_C4754) or (UTI89_C4753) or (UTI89_C0720).

nitrate reduction VIIIb (dissimilatory)
- a ubiquinone + NADH + H+ -> an ubiquinol + NAD+ in the cytosol. NADH-quinone oxidoreductase, encoded by (UTI89_C2568) or (UTI89_C2564) or (UTI89_C2565) or (UTI89_C2558) or (UTI89_C2567) or (UTI89_C2561) or (UTI89_C2560) or (UTI89_C2566) or (UTI89_C2562) or (UTI89_C2557) or (UTI89_C2563) or (UTI89_C2556) or (UTI89_C2559).
- an ubiquinol [cytosol] + 2 H+ [cytosol] + nitrate [cytosol] -> a ubiquinone [cytosol] + 2 H+ [extracellular] + nitrite [cytosol] + H2O [cytosol]. periplasmic nitrate reductase, encoded by (UTI89_C1683) or (UTI89_C1685) or (UTI89_C1421) or (UTI89_C1686) or (UTI89_C2484) or (UTI89_C1684).

oleate beta-oxidation (thioesterase-dependent, yeast)
- (2E,5Z)-tetradecenoyl-CoA <-> (3E,5Z)-tetradeca-3,5-dienoyl-CoA in the cytosol. fatty oxidation complex subunit alpha [includes: enoyl-CoA hydratase; delta(3)-cis-delta(2)-trans-enoyl-CoA isomerase; 3-hydroxyacyl-CoA dehydrogenase; 3 hydroxybutyryl-CoA epimerase], encoded by UTI89_C4431.
- (3E,5Z)-tetradeca-3,5-dienoyl-CoA + H2O -> H+ + (3E,5Z)-tetradecadienoate + CoA in the cytosol. acyl-CoA thioesterase II, encoded by UTI89_C0480.

pseudouridine degradation
- D-ribofuranose 5-phosphate + uracil <-> pseudouridine 5'-phosphate + H2O in the cytosol. tRNA pseudouridine synthase A, encoded by UTI89_C2603.

cis-zeatin biosynthesis
- an adenosine37 in tRNA + prenyl diphosphate -> N6-(3-methylbut-2-en-1-yl)-adenosine37 in tRNA + diphosphate in the cytosol. tRNA delta-2-isopentenylpyrophosphate (IPP) transferase, encoded by UTI89_C4771.

glucose degradation (oxidative)
- a ubiquinone [cytosol] + D-glucopyranose [extracellular] -> an ubiquinol [cytosol] + D-glucono-1,5-lactone [extracellular]. quinoprotein glucose dehydrogenase, encoded by UTI89_C0137.

alkylnitronates degradation
- nitrite + 3 NAD(P)H + 5 H+ -> ammonium + 3 NAD(P)+ + 2 H2O in the cytosol. nitrite reductase, encoded by (UTI89_C3869) or (UTI89_C3870).

5'-deoxyadenosine degradation II
- 5'-deoxyadenosine + H2O -> 5-deoxy-D-ribose + adenine in the cytosol. MTA/SAH nucleosidase (5'-methylthioadenosine nucleosidase), encoded by UTI89_C0175.

chitobiose degradation
- N,N'-diacetylchitobiose 6'-phosphate + H2O -> N-monoacetylchitobiose 6'-phosphate + acetate in the cytosol. putative chitobiose-phosphate hydrolase, encoded by UTI89_C1926.
- N-monoacetylchitobiose 6'-phosphate + H2O -> N-acetyl-D-glucosamine 6-phosphate + D-glucosamine in the cytosol. 6-phospho-beta-glucosidase, encoded by (UTI89_C3078) or (UTI89_C3287) or (UTI89_C1927).

glutathione-glutaredoxin redox reactions
- a protein with a disulfide bond + a glutaredoxin dithiol -> a protein with reduced L-cysteine residues + an oxidized glutaredoxin in the cytosol. glutaredoxin 3, encoded by (UTI89_C1189) or (UTI89_C4152).

theophylline degradation
- xanthine + H2O + NAD+ <-> urate + NADH + H+ in the cytosol. xanthine dehydrogenase, encoded by (UTI89_C3253) or (UTI89_C3252) or (UTI89_C3251).

caffeine degradation III (bacteria, via demethylation)
- xanthine + H2O + NAD+ <-> urate + NADH + H+ in the cytosol. xanthine dehydrogenase, encoded by (UTI89_C3253) or (UTI89_C3252) or (UTI89_C3251).

lipoate biosynthesis and incorporation I
- an octanoyl-[acp] + a [lipoyl-carrier protein]-L-lysine -> a [lipoyl-carrier protein] N6-octanoyl-L-lysine + a soluble [acyl-carrier protein] + H+ in the cytosol. lipoyltransferase (lipoate-protein ligase B), encoded by UTI89_C0632.
- a [lipoyl-carrier protein] N6-octanoyl-L-lysine + 2 a reduced ferredoxin [iron-sulfur] cluster + 2 S-adenosyl-L-methionine + an [Fe-S] cluster scaffold protein carrying a [4Fe-4S]+2 cluster + 6 H+ -> a [lipoyl-carrier protein]-N6-[(R)-dihydrolipoyl]-L-lysine + 2 5'-deoxyadenosine + 2 L-methionine + an [Fe-S] cluster scaffold protein + 2 S2- + 4 Fe2+ + 2 an oxidized ferredoxin [iron-sulfur] cluster in the cytosol. lipoic acid synthetase, encoded by UTI89_C0631.

actinorhodin biosynthesis
- a 3,5,7,9,11,13,15-hepta-oxo-hexadecanoyl-[PKS-acp] + NADPH + H+ -> 9-hydroxy-3,5,7,11,13,15-hexaoxohexadecanoyl-[PKS-acp] + NADP+ in the cytosol. putative aldo/keto reductase, encoded by (UTI89_C0323) or (UTI89_C3238) or (UTI89_C1838) or (UTI89_C0320) or (UTI89_C3422) or (UTI89_C1628) or (UTI89_C0319) or (UTI89_C1977) or (UTI89_C0442).

succinate to plastoquinol oxidase
- succinate [extracellular] + a plastoquinone [cytosol] -> fumarate [extracellular] + a plastoquinol [cytosol]. fumarate reductase, encoded by (UTI89_C4753) or (UTI89_C0719) or (UTI89_C4754).

succinate to chytochrome c oxidase via cytochrome c6
- succinate [extracellular] + a plastoquinone [cytosol] -> fumarate [extracellular] + a plastoquinol [cytosol]. fumarate reductase, encoded by (UTI89_C4753) or (UTI89_C0719) or (UTI89_C4754).

succinate to cytochrome c oxidase via plastocyanin
- succinate [extracellular] + a plastoquinone [cytosol] -> fumarate [extracellular] + a plastoquinol [cytosol]. fumarate reductase, encoded by (UTI89_C4753) or (UTI89_C0719) or (UTI89_C4754).

ubiquinol-6 biosynthesis from 4-aminobenzoate (yeast)
- S-adenosyl-L-methionine + 3-demethylubiquinol-6 -> H+ + ubiquinol-6 + S-adenosyl-L-homocysteine in the cytosol. 3-demethylubiquinol-6 3-O-methyltransferase, encoded by UTI89_C2513.

ubiquinol-6 biosynthesis from 4-hydroxybenzoate (eukaryotic)
- S-adenosyl-L-methionine + 3-demethylubiquinol-6 -> H+ + ubiquinol-6 + S-adenosyl-L-homocysteine in the cytosol. 3-demethylubiquinol-6 3-O-methyltransferase, encoded by UTI89_C2513.

leukotriene biosynthesis
- leukotriene-C4 + a proteinogenic amino acid -> an α-(γ-L-glutamyl)-L-amino acid + leukotriene-D4 in the cytosol. gamma-glutamyltranspeptidase, encoded by UTI89_C3954.

L-methionine degradation I (to L-homocysteine)
- ATP + H2O + L-methionine -> S-adenosyl-L-methionine + phosphate + diphosphate in the cytosol. S-adenosylmethionine synthetase, encoded by UTI89_C3331.

2'-deoxymugineic acid phytosiderophore biosynthesis
- ATP + H2O + L-methionine -> S-adenosyl-L-methionine + phosphate + diphosphate in the cytosol. S-adenosylmethionine synthetase, encoded by UTI89_C3331.

ethylene biosynthesis I (plants)
- ATP + H2O + L-methionine -> S-adenosyl-L-methionine + phosphate + diphosphate in the cytosol. S-adenosylmethionine synthetase, encoded by UTI89_C3331.

S-adenosyl-L-methionine biosynthesis
- ATP + H2O + L-methionine -> S-adenosyl-L-methionine + phosphate + diphosphate in the cytosol. S-adenosylmethionine synthetase, encoded by UTI89_C3331.

spermidine biosynthesis I
- S-adenosyl-L-methionine + H+ -> CO2 + S-adenosyl 3-(methylsulfanyl)propylamine in the cytosol. S-adenosylmethionine decarboxylase proenzyme [contains: S-adenosylmethionine decarboxylase beta chain; S-adenosylmethionine decarboxylase alpha chain], encoded by UTI89_C0133.
- putrescine + S-adenosyl 3-(methylsulfanyl)propylamine <-> H+ + spermidine + S-methyl-5'-thioadenosine in the cytosol. spermidine synthase, encoded by UTI89_C0134.

spermine biosynthesis
- S-adenosyl-L-methionine + H+ -> CO2 + S-adenosyl 3-(methylsulfanyl)propylamine in the cytosol. S-adenosylmethionine decarboxylase proenzyme [contains: S-adenosylmethionine decarboxylase beta chain; S-adenosylmethionine decarboxylase alpha chain], encoded by UTI89_C0133.

sedoheptulose bisphosphate bypass
- D-sedoheptulose 1,7-bisphosphate <-> glycerone phosphate + D-erythrose 4-phosphate in the cytosol. fructose-bisphosphate aldolase class 2, encoded by (UTI89_C3308) or (UTI89_C2371).

N-3-oxalyl-L-2,3-diaminopropanoate biosynthesis
- L-serine + acetyl-CoA -> O-acetyl-L-serine + CoA in the cytosol. serine acetyltransferase, encoded by UTI89_C4148.

D-cycloserine biosynthesis
- L-serine + acetyl-CoA -> O-acetyl-L-serine + CoA in the cytosol. serine acetyltransferase, encoded by UTI89_C4148.

L-cysteine biosynthesis VII (from S-sulfo-L-cysteine)
- L-serine + acetyl-CoA -> O-acetyl-L-serine + CoA in the cytosol. serine acetyltransferase, encoded by UTI89_C4148.
- O-acetyl-L-serine + thiosulfate <-> H+ + S-sulfo-L-cysteine + acetate in the cytosol. cysteine synthase B, encoded by UTI89_C2754.

shikimate degradation I
- shikimate + a quinone -> 3-dehydroshikimate + a quinol in the cytosol. quinate/shikimate dehydrogenase, encoded by UTI89_C1884.

D-sorbitol degradation II
- D-sorbitol 6-phosphate + NAD+ <-> keto-D-fructose 6-phosphate + NADH + H+ in the cytosol. sorbitol-6-phosphate 2-dehydrogenase, encoded by (UTI89_C3067) or (UTI89_C4588).

pyruvate fermentation to acetate VI
- succinate + CoA + ATP <-> succinyl-CoA + ADP + phosphate in the cytosol. succinyl-CoA synthetase beta chain, encoded by UTI89_C0723.

nicotine degradation II (pyrrolidine pathway)
- succinate semialdehyde + H2O + NADP+ -> succinate + NADPH + 2 H+ in the cytosol. succinate-semialdehyde dehydrogenase [NADP+], encoded by UTI89_C3016.

4-hydroxyphenylacetate degradation
- succinate semialdehyde + H2O + NADP+ -> succinate + NADPH + 2 H+ in the cytosol. succinate-semialdehyde dehydrogenase [NADP+], encoded by UTI89_C3016.

dissimilatory sulfate reduction I (to hydrogen sufide))
- H+ + ATP + sulfate <-> adenosine 5'-phosphosulfate + diphosphate in the cytosol. Sulfate adenylyltransferase, encoded by (UTI89_C3122) or (UTI89_C3123).

assimilatory sulfate reduction II
- H+ + ATP + sulfate <-> adenosine 5'-phosphosulfate + diphosphate in the cytosol. Sulfate adenylyltransferase, encoded by (UTI89_C3122) or (UTI89_C3123).

sulfite oxidation III
- H+ + ATP + sulfate <-> adenosine 5'-phosphosulfate + diphosphate in the cytosol. Sulfate adenylyltransferase, encoded by (UTI89_C3122) or (UTI89_C3123).

assimilatory sulfate reduction III
- H+ + ATP + sulfate <-> adenosine 5'-phosphosulfate + diphosphate in the cytosol. Sulfate adenylyltransferase, encoded by (UTI89_C3122) or (UTI89_C3123).
- sulfite + 3 NADPH + 5 H+ -> hydrogen sulfide + 3 H2O + 3 NADP+ in the cytosol. sulfite reductase (NADPH), encoded by (UTI89_C3127) or (UTI89_C3128).

ethylene biosynthesis III (microbes)
- 2 superoxide + 2 H+ -> hydrogen peroxide + dioxygen in the cytosol. superoxide dismutase, encoded by (UTI89_C1837) or (UTI89_C1847) or (UTI89_C4491).

lactose and galactose degradation I
- D-tagatofuranose 6-phosphate + ATP -> H+ + D-tagatofuranose 1,6-bisphosphate + ADP in the cytosol. putative tagatose 6-phosphate kinase, encoded by (UTI89_C3561) or (UTI89_C2368).
- D-tagatofuranose 1,6-bisphosphate -> glycerone phosphate + D-glyceraldehyde 3-phosphate in the cytosol. tagatose-1,6-bisphosphate aldolase, encoded by (UTI89_C3568 and UTI89_C1100) or (UTI89_C2369 and UTI89_C3695).

thiamine salvage I
- thiamine + ATP -> H+ + thiamine phosphate + ADP in the cytosol. thiamine kinase, encoded by UTI89_C1234.
- thiamine phosphate + ATP -> thiamine diphosphate + ADP in the cytosol. thiamine-monophosphate kinase, encoded by UTI89_C0440.

thiamine diphosphate biosynthesis IV (eukaryotes)
- 4-methyl-5-(2-phosphooxyethyl)thiazole + 4-amino-2-methyl-5-(diphosphooxymethyl)pyrimidine + H+ -> thiamine phosphate + diphosphate in the cytosol. thiamine-phosphate pyrophosphorylase, encoded by UTI89_C3826.

acyl-CoA hydrolysis
- a 2,3,4-saturated fatty acyl CoA + H2O -> a 2,3,4-saturated fatty acid + CoA + H+ in the cytosol. acyl-CoA thioesterase II, encoded by (UTI89_C0529) or (UTI89_C0480).

thioredoxin pathway
- an oxidized thioredoxin + NADPH + H+ -> a reduced thioredoxin + NADP+ in the cytosol. thioredoxin reductase, encoded by UTI89_C0903.

thiosulfate disproportionation IV (rhodanese)
- thiosulfate + hydrogen cyanide -> 2 H+ + sulfite + thiocyanate in the cytosol. putative thiosulfate sulfurtransferase, encoded by (UTI89_C1953) or (UTI89_C3925).

L-threonine degradation V
- L-threonine -> ammonium + 2-oxobutanoate in the cytosol. threonine dehydratase biosynthetic (threonine deaminase), encoded by (UTI89_C3552) or (UTI89_C4328) or (UTI89_C3547).

aminopropanol phosphate biosynthesis II
- L-threonine + NAD+ -> L-2-amino-3-oxobutanoate + NADH + H+ in the cytosol. L-threonine 3-dehydrogenase, encoded by UTI89_C4162.

L-threonine degradation III (to methylglyoxal)
- L-threonine + NAD+ -> L-2-amino-3-oxobutanoate + NADH + H+ in the cytosol. L-threonine 3-dehydrogenase, encoded by UTI89_C4162.

glycine biosynthesis IV
- L-threonine <-> glycine + acetaldehyde in the cytosol. low specificity L-threonine aldolase, encoded by UTI89_C0873.

trehalose biosynthesis I
- UDP-α-D-glucose + D-glucopyranose 6-phosphate -> α,α-trehalose 6-phosphate + UDP + H+ in the cytosol. alpha,alpha-trehalose-phosphate synthase [UDP-forming], encoded by UTI89_C2097.
- α,α-trehalose 6-phosphate + H2O -> α,α-trehalose + phosphate in the cytosol. trehalose phosphatase, encoded by UTI89_C2098.

trehalose biosynthesis II
- α,α-trehalose 6-phosphate + H2O -> α,α-trehalose + phosphate in the cytosol. trehalose phosphatase, encoded by UTI89_C2098.

trehalose biosynthesis III
- α,α-trehalose 6-phosphate + H2O -> α,α-trehalose + phosphate in the cytosol. trehalose phosphatase, encoded by UTI89_C2098.

L-tryptophan degradation XIII (Stickland reaction)
- L-tryptophan + 2-oxoglutarate <-> (indol-3-yl)pyruvate + L-glutamate in the cytosol. aspartate aminotransferase, encoded by (UTI89_C4629) or (UTI89_C1000).

indole-3-acetate biosynthesis VI (bacteria)
- L-tryptophan + 2-oxoglutarate <-> (indol-3-yl)pyruvate + L-glutamate in the cytosol. aspartate aminotransferase, encoded by (UTI89_C4629) or (UTI89_C1000).

L-tryptophan degradation IV (via indole-3-lactate)
- L-tryptophan + 2-oxoglutarate <-> (indol-3-yl)pyruvate + L-glutamate in the cytosol. aspartate aminotransferase, encoded by (UTI89_C4629) or (UTI89_C1000).

L-tryptophan degradation VIII (to tryptophol)
- L-tryptophan + 2-oxoglutarate <-> (indol-3-yl)pyruvate + L-glutamate in the cytosol. aspartate aminotransferase, encoded by (UTI89_C4629) or (UTI89_C1000).

indole-3-acetate biosynthesis II
- L-tryptophan + 2-oxoglutarate <-> (indol-3-yl)pyruvate + L-glutamate in the cytosol. aspartate aminotransferase, encoded by (UTI89_C4629) or (UTI89_C1000).

L-tyrosine degradation V (Stickland reaction)
- L-tyrosine + 2-oxoglutarate <-> 3-(4-hydroxyphenyl)pyruvate + L-glutamate in the cytosol. aspartate aminotransferase, encoded by (UTI89_C4629) or (UTI89_C1000).

L-tyrosine degradation III
- L-tyrosine + 2-oxoglutarate <-> 3-(4-hydroxyphenyl)pyruvate + L-glutamate in the cytosol. aspartate aminotransferase, encoded by (UTI89_C4629) or (UTI89_C1000).

rosmarinic acid biosynthesis I
- L-tyrosine + 2-oxoglutarate <-> 3-(4-hydroxyphenyl)pyruvate + L-glutamate in the cytosol. aspartate aminotransferase, encoded by (UTI89_C4629) or (UTI89_C1000).

(S)-reticuline biosynthesis I
- L-tyrosine + 2-oxoglutarate <-> 3-(4-hydroxyphenyl)pyruvate + L-glutamate in the cytosol. aspartate aminotransferase, encoded by (UTI89_C4629) or (UTI89_C1000).

L-tyrosine degradation I
- L-tyrosine + 2-oxoglutarate <-> 3-(4-hydroxyphenyl)pyruvate + L-glutamate in the cytosol. aspartate aminotransferase, encoded by (UTI89_C4629) or (UTI89_C1000).

4-hydroxyphenylpyruvate biosynthesis
- L-tyrosine + 2-oxoglutarate <-> 3-(4-hydroxyphenyl)pyruvate + L-glutamate in the cytosol. aspartate aminotransferase, encoded by (UTI89_C4629) or (UTI89_C1000).

L-tyrosine degradation IV (to 4-methylphenol)
- L-tyrosine + 2-oxoglutarate <-> 3-(4-hydroxyphenyl)pyruvate + L-glutamate in the cytosol. aspartate aminotransferase, encoded by (UTI89_C4629) or (UTI89_C1000).

L-tyrosine degradation II
- L-tyrosine + 2-oxoglutarate <-> 3-(4-hydroxyphenyl)pyruvate + L-glutamate in the cytosol. aspartate aminotransferase, encoded by (UTI89_C4629) or (UTI89_C1000).

atromentin biosynthesis
- L-tyrosine + 2-oxoglutarate <-> 3-(4-hydroxyphenyl)pyruvate + L-glutamate in the cytosol. aspartate aminotransferase, encoded by (UTI89_C4629) or (UTI89_C1000).

4-hydroxybenzoate biosynthesis I (eukaryotes)
- L-tyrosine + 2-oxoglutarate <-> 3-(4-hydroxyphenyl)pyruvate + L-glutamate in the cytosol. aspartate aminotransferase, encoded by (UTI89_C4629) or (UTI89_C1000).

UDP-N-acetyl-alpha-D-mannosaminouronate biosynthesis
- UDP-N-acetyl-α-D-glucosamine <-> UDP-N-acetyl-α-D-mannosamine in the cytosol. UDP-N-acetyl-D-glucosamine 2-epimerase, encoded by UTI89_C4342.
- UDP-N-acetyl-α-D-mannosamine + 2 NAD+ + H2O -> UDP-N-acetyl-α-D-mannosaminuronate + 2 NADH + 3 H+ in the cytosol. UDP-N-acetyl-D-mannosamine dehydrogenase, encoded by UTI89_C4343.

colanic acid building blocks biosynthesis
- UDP-α-D-glucose <-> UDP-α-D-galactose in the cytosol. UDP-glucose 4-epimerase, encoded by UTI89_C0756.

superpathway of UDP-glucose-derived O-antigen building blocks biosynthesis
- UDP-α-D-glucose <-> UDP-α-D-galactose in the cytosol. UDP-glucose 4-epimerase, encoded by UTI89_C0756.

UDP-alpha-D-galactose biosynthesis
- UDP-α-D-glucose <-> UDP-α-D-galactose in the cytosol. UDP-glucose 4-epimerase, encoded by UTI89_C0756.

mycolyl-arabinogalactan-peptidoglycan complex biosynthesis
- UDP-α-D-glucose <-> UDP-α-D-galactose in the cytosol. UDP-glucose 4-epimerase, encoded by UTI89_C0756.

UDP-alpha-D-glucuronate biosynthesis (from UDP-glucose)
- UDP-α-D-glucose + 2 NAD+ + H2O -> UDP-α-D-glucuronate + 2 NADH + 3 H+ in the cytosol. UDP-glucose 6-dehydrogenase, encoded by UTI89_C2301.

teichuronic acid biosynthesis (B. subtilis 168)
- UDP-α-D-glucose + 2 NAD+ + H2O -> UDP-α-D-glucuronate + 2 NADH + 3 H+ in the cytosol. UDP-glucose 6-dehydrogenase, encoded by UTI89_C2301.

pyrimidine nucleobases salvage I
- 5-phospho-α-D-ribose 1-diphosphate + uracil -> diphosphate + UMP in the cytosol. uracil phosphoribosyltransferase, encoded by UTI89_C2814.

allantoin degradation to glyoxylate II
- 2 H+ + H2O + (S)-ureidoglycolate -> 2 ammonium + CO2 + glyoxylate in the cytosol. ureidoglycolate hydrolase, encoded by UTI89_C0534.

allantoin degradation to glyoxylate I
- (S)-ureidoglycolate -> urea + glyoxylate in the cytosol. ureidoglycolate hydrolase, encoded by UTI89_C0534.

allantoin degradation to glyoxylate III
- (S)-ureidoglycolate -> urea + glyoxylate in the cytosol. ureidoglycolate hydrolase, encoded by UTI89_C0534.

xanthine and xanthosine salvage
- xanthosine + phosphate -> xanthine + α-D-ribose-1-phosphate in the cytosol. purine nucleoside phosphorylase, encoded by UTI89_C5155.
- xanthine + 5-phospho-α-D-ribose 1-diphosphate -> XMP + diphosphate in the cytosol. xanthine phosphoribosyltransferase, encoded by UTI89_C0278.

D-xylose degradation I
- D-xylose <-> D-xylulose in the cytosol. D-xylose isomerase, encoded by UTI89_C4106.
- ATP + D-xylulose -> H+ + D-xylulose 5-phosphate + ADP in the cytosol. xylulose kinase, encoded by UTI89_C4105.

xylitol degradation
- ATP + D-xylulose -> H+ + D-xylulose 5-phosphate + ADP in the cytosol. xylulose kinase, encoded by UTI89_C4105.

D-arabitol degradation
- ATP + D-xylulose -> H+ + D-xylulose 5-phosphate + ADP in the cytosol. xylulose kinase, encoded by UTI89_C4105.